Pathway: Styrene degradation - Alteromonas sp. B31-7
KEGG pathway altb00643
Organism: Alteromonas sp. B31-7 (Prokaryotes > Bacteria > other Gammaproteobacteria > Alteromonas)
Projected from a reference pathway through KEGG orthologs, so not all of it need apply to this organism.
Only part of this genome's gene assignments is listed here.
Class: Metabolism > Xenobiotics biodegradation and metabolism

[Reactions]
* 4-Maleylacetoacetate <=> 4-Fumarylacetoacetate (R03181, EC 5.2.1.2). Catalysed by maleylacetoacetate isomerase: maiA (IUA53_14555).
